L-citrulline biosynthesis in an organism or community that the file does not name
Subsystem of MAG9 (Sahak212/metabolic_models), a genome-scale metabolic model of an organism or community that the file does not name. It holds 10 reactions and 10 genes.

1. L-Glutamine amidohydrolase (rxn00189_c0), EC 6.3.5.5, 2.7.2.9
   H2O + L-Glutamine → NH3 + L-Glutamate  (cytosol)
   Genes: contig_201_pilon_pilon_524757_527957 and contig_201_pilon_pilon_523621_524664 and contig_201_pilon_pilon_285994_286671

2. ATP:L-glutamate 5-phosphotransferase (rxn00179_c0), EC 2.7.2.11
   ATP + L-Glutamate ⇌ ADP + L-Glutamyl 5-phosphate  (cytosol)
   Genes: scaffold_413_pilon_pilon_114141_113056

3. L-glutamate-5-semialdehyde:NADP+ 5-oxidoreductase (phosphorylating) (rxn02373_c0), EC 1.2.1.41
   H+ + NADPH + L-Glutamyl 5-phosphate → Phosphate + NADP + L-Glutamate5-semialdehyde  (cytosol)
   Genes: scaffold_413_pilon_pilon_113007_111757

4. L-Ornithine:2-oxo-acid aminotransferase (rxn00467_c0), EC 2.6.1.13
   2-Oxoglutarate + Ornithine ⇌ L-Glutamate + L-Glutamate5-semialdehyde  (cytosol)
   Genes: contig_201_pilon_pilon_793544_792363

5. L-glutamate 5-semialdehyde dehydratase (spontaneous) (rxn02374_c0)
   L-Glutamate5-semialdehyde → H2O + H+ + 1-Pyrroline-5-carboxylate  (cytosol)

6. L-ornithine:2-oxoglutarate aminotransferase (rxn00468_c0), EC 2.6.1.13
   2-Oxoglutarate + Ornithine → H2O + H+ + L-Glutamate + 3,4-Dihydro-2H-Pyrrole-2-carboxylate  (cytosol)
   Genes: contig_201_pilon_pilon_793544_792363

7. Carbamoyl-phosphate:L-ornithine carbamoyltransferase (rxn01019_c0), EC 2.1.3.3
   Carbamoylphosphate + Ornithine ⇌ Phosphate + H+ + Citrulline  (cytosol)
   Genes: (contig_24_pilon_pilon_33474_32569 or contig_461_pilon_pilon_46832_47737) and contig_422_pilon_pilon_75737_76738

8. D-Glutamine amidohydrolase (rxn01153_c0), EC 3.5.1.38, 3.5.1.2
   H2O + D-Glutamine → NH3 + D-Glutamate  (cytosol)
   Genes: contig_201_pilon_pilon_285994_286671

9. (S)-4-Amino-5-oxopentanoate:NADP+ 5-oxidoreductase (rxn02990_c0), EC 1.2.1.41
   NADPH + L-Glutamyl 1-phosphate → Phosphate + NADP + L-Glutamate1-semialdehyde  (cytosol)
   Genes: scaffold_413_pilon_pilon_113007_111757

10. proline oxidase (rxn13741_c0), EC 1.5.1.2
   L-Proline + Ubiquinone-8 → H+ + 1-Pyrroline-5-carboxylate + Ubiquinol-8  (cytosol)
   Genes: contig_201_pilon_pilon_509990_510778

Genes: scaffold_413_pilon_pilon_114141_113056, contig_201_pilon_pilon_524757_527957, contig_201_pilon_pilon_523621_524664, contig_201_pilon_pilon_285994_286671, contig_201_pilon_pilon_793544_792363, contig_24_pilon_pilon_33474_32569, contig_461_pilon_pilon_46832_47737, contig_422_pilon_pilon_75737_76738, scaffold_413_pilon_pilon_113007_111757, contig_201_pilon_pilon_509990_510778